Cardiolipin Biosynthesis CL(18:1(9Z)/22:5(7Z,10Z,13Z,16Z,19Z)/22:5(7Z,10Z,13Z,16Z,19Z)/22:6(4Z,7Z,10Z,13Z,16Z,19Z)) (SMP0029231, PW030108)

Organism: Homo sapiens
Category: Metabolic

Description
Cardiolipin (CL) is an important component of the inner mitochondrial membrane where it constitutes about 20% of the total lipid composition. It is essential for the optimal function of numerous enzymes that are involved in mitochondrial energy metabolism. (Wikipedia) Cardiolipin biosynthesis occurs mainly in the mitochondria, but there also exists an alternative synthesis route for CDP-diacylglycerol that takes place in the endoplasmic reticulum. This second route may supplement this pathway. All membrane-localized enzymes are coloured dark green in the image. First, dihydroxyacetone phosphate (or glycerone phosphate) from glycolysis is used by the cytosolic enzyme glycerol-3-phosphate dehydrogenase [NAD(+)] to synthesize sn-glycerol 3-phosphate. Second, the mitochondrial outer membrane enzyme glycerol-3-phosphate acyltransferase esterifies an acyl-group to the sn-1 position of sn-glycerol 3-phosphate to form 1-acyl-sn-glycerol 3-phosphate (lysophosphatidic acid or LPA). Third, the enzyme 1-acyl-sn-glycerol-3-phosphate acyltransferase converts LPA into phosphatidic acid (PA or 1,2-diacyl-sn-glycerol 3-phosphate) by esterifying an acyl-group to the sn-2 position of the glycerol backbone. PA is then transferred to the inner mitochondrial membrane to continue cardiolipin synthesis. Fourth, magnesium-dependent phosphatidate cytidylyltransferase catalyzes the conversion of PA into CDP-diacylglycerol. Fifth, CDP-diacylglycerol--glycerol-3-phosphate 3-phosphatidyltransferase synthesizes phosphatidylglycerophosphate (PGP). Sixth, phosphatidylglycerophosphatase and protein-tyrosine phosphatase dephosphorylates PGP to form phosphatidylglycerol (PG). Last, cardiolipin synthase catalyzes the synthesis of cardiolipin by transferring a phosphatidyl group from a second CDP-diacylglycerol to PG. It requires a divalent metal cation cofactor.

Reactions and transport
1. NADH + Dihydroxyacetone phosphate + Hydrogen Ion => NAD + Glycerol 3-phosphate; enzyme: Glycerol-3-phosphate dehydrogenase [NAD(+)], cytoplasmic (GPD1)
2. Oleoyl-CoA + Glycerol 3-phosphate => Coenzyme A + LPA(18:1(9Z)/0:0); enzyme: Glycerol-3-phosphate acyltransferase 1, mitochondrial (GPAM)
3. Clupanodonoyl-CoA + LPA(18:1(9Z)/0:0) => Coenzyme A + PA(18:1(9Z)/22:5(7Z,10Z,13Z,16Z,19Z)); enzyme: 1-acyl-sn-glycerol-3-phosphate acyltransferase epsilon (AGPAT5)
4. Cytidine triphosphate + PA(18:1(9Z)/22:5(7Z,10Z,13Z,16Z,19Z)) => CDP-DG(18:1(9Z)/22:5(7Z,10Z,13Z,16Z,19Z)) + Pyrophosphate; enzyme: Phosphatidate cytidylyltransferase 2 (CDS2); EC 2.7.7.41
5. CDP-DG(18:1(9Z)/22:5(7Z,10Z,13Z,16Z,19Z)) + Glycerol 3-phosphate => Cytidine monophosphate + PGP(18:1(9Z)/22:5(7Z,10Z,13Z,16Z,19Z)); enzyme: CDP-diacylglycerol--glycerol-3-phosphate 3-phosphatidyltransferase, mitochondrial (PGS1); EC 2.7.8.5
6. Water + PGP(18:1(9Z)/22:5(7Z,10Z,13Z,16Z,19Z)) => PG(18:1(9Z)/22:5(7Z,10Z,13Z,16Z,19Z)) + Phosphate; enzyme: Phosphatidylglycerophosphatase and protein-tyrosine phosphatase 1 (PTPMT1)
7. PG(18:1(9Z)/22:5(7Z,10Z,13Z,16Z,19Z)) + CDP-DG(22:5(7Z,10Z,13Z,16Z,19Z)/22:6(4Z,7Z,10Z,13Z,16Z,19Z)) => CL(18:1(9Z)/22:5(7Z,10Z,13Z,16Z,19Z)/22:5(7Z,10Z,13Z,16Z,19Z)/22:6(4Z,7Z,10Z,13Z,16Z,19Z)) + Cytidine monophosphate; enzyme: Cardiolipin synthase (CRLS1)

Linked pathways
Glycolysis via Dihydroxyacetone phosphate

Proteins
Phosphatidate cytidylyltransferase 2 (CDS2, O95674); Cardiolipin synthase (CRLS1, Q9UJA2); CDP-diacylglycerol--glycerol-3-phosphate 3-phosphatidyltransferase, mitochondrial (PGS1, Q32NB8); Glycerol-3-phosphate acyltransferase 1, mitochondrial (GPAM, Q9HCL2); Glycerol-3-phosphate dehydrogenase [NAD(+)], cytoplasmic (GPD1, P21695); Phosphatidylglycerophosphatase and protein-tyrosine phosphatase 1 (PTPMT1, Q8WUK0); 1-acyl-sn-glycerol-3-phosphate acyltransferase epsilon (AGPAT5, Q9NUQ2)

Metabolites
CDP-DG(18:1(9Z)/22:5(7Z,10Z,13Z,16Z,19Z)); CDP-DG(22:5(7Z,10Z,13Z,16Z,19Z)/22:6(4Z,7Z,10Z,13Z,16Z,19Z)); CL(18:1(9Z)/22:5(7Z,10Z,13Z,16Z,19Z)/22:5(7Z,10Z,13Z,16Z,19Z)/22:6(4Z,7Z,10Z,13Z,16Z,19Z)); Clupanodonoyl-CoA; Coenzyme A; Cytidine monophosphate; Cytidine triphosphate; Dihydroxyacetone phosphate; Glycerol 3-phosphate; Hydrogen Ion; LPA(18:1(9Z)/0:0); NAD; NADH; Oleoyl-CoA; PA(18:1(9Z)/22:5(7Z,10Z,13Z,16Z,19Z)); PG(18:1(9Z)/22:5(7Z,10Z,13Z,16Z,19Z)); PGP(18:1(9Z)/22:5(7Z,10Z,13Z,16Z,19Z)); Phosphate; Pyrophosphate; Water

References
PMID 16678169, PMID 21173190, PMID 22409430, PMID 18238778, PMID 16460752, PMID 24549054, PMID 7772607, PMID 14702039, PMID 17974005